LF_bin_17_pep (JianfengLiu1/Biohydrogen_GEMs_iMeta): Glycerophospholipid metabolism
Organism: an organism or community that the file does not name
70 reactions and 8 genes.
The model file names no subsystems; reactions are grouped by the subsystem or pathway that their identifiers have in BiGG, VMH, KEGG or MetaCyc, so a group may be only a fragment of its pathway.

- 2-Acyl-sn-glycero-3-phosphoethanolamine (n-C16:1) + Cis-hexadec-9-enoyl-[acyl-carrier protein] (n-C16:1) → Acyl carrier protein + Phosphatidylethanolamine (dihexadec-9enoyl, n-C16:1) in the cytosol. 2 acyl acyl carrier protein glycerophospho glycerol acyltransferase  n C160, no gene assigned.
- 2-Acyl-sn-glycero-3-phosphoglycerol (n-C14:0) + ATP + Tetradecanoate (n-C14:0) → AMP + Phosphatidylglycerol (ditetradecanoyl, n-C14:0) + Diphosphate in the cytosol. 2-acyl-glycerophospho-glycerol acyltransferase (n-C14:0), no gene assigned.
- 2-Acyl-sn-glycero-3-phosphoglycerol (n-C16:0) + ATP + Hexadecanoate (n-C16:0) → AMP + Phosphatidylglycerol (dihexadecanoyl, n-C16:0) + Diphosphate in the cytosol. 2-acyl-glycerophospho-glycerol acyltransferase (n-C16:0), no gene assigned.
- 2-Acyl-sn-glycero-3-phosphoglycerol (n-C18:1) + ATP + Octadecenoate (n-C18:1) → AMP + Phosphatidylglycerol (dioctadec-11-enoyl, n-C18:1) + Diphosphate in the cytosol. 2-acyl-glycerophospho-glycerol acyltransferase (n-C18:1), no gene assigned.
- Dodecanoyl-ACP (n-C12:0ACP) + H+ + Phosphate → Acyl carrier protein + Dodecanoly-phosphate (n-C12:0) in the cytosol. Acyl-(acyl carrier protein):phosphate acyltransferase (C12:0), no gene assigned.
- Dodecanoly-phosphate (n-C12:0) + Glycerol 3-phosphate → 1-dodecanoyl-sn-glycerol 3-phosphate + H+ + Phosphate in the cytosol. Acyl-phosphate:glycerol-3-phosphate acyltransferase (C12:0), encoded by LF_bin_17_GM000945.
- 1-dodecanoyl-sn-glycerol 3-phosphate + Dodecanoyl-ACP (n-C12:0ACP) → Acyl carrier protein + 1,2-didodecanoyl-sn-glycerol 3-phosphate in the cytosol. 1-tetradecanoyl-sn-glycerol 3-phosphate O-acyltransferase (n-C12:0) (EC 2.3.1.51), no gene assigned.
- CTP + H+ + 1,2-didodecanoyl-sn-glycerol 3-phosphate → CDP-1,2-didodecanoylglycerol + Diphosphate in the cytosol. CDP-diacylglycerol synthetase (n-C12:0) (EC 2.7.7.41), encoded by LF_bin_17_GM001713 or LF_bin_17_GM001725.
- CDP-1,2-didodecanoylglycerol + Glycerol 3-phosphate → CMP + H+ + Phosphatidylglycerophosphate (didodecanoyl, n-C12:0) in the cytosol. Phosphatidylglycerol synthase (n-C12:0) (EC 2.7.8.5), encoded by LF_bin_17_GM001680.
- H+ + Phosphate + Cis-tetradec-7-enoyl-[acyl-carrier protein] (n-C14:1) → Acyl carrier protein + Tetradecanoyl-phosphate (n-C14:1) in the cytosol. Acyl-(acyl carrier protein):phosphate acyltransferase (C14:1), no gene assigned.
- Glycerol 3-phosphate + Tetradecanoyl-phosphate (n-C14:1) → 1-tetradec-7-enoyl-sn-glycerol 3-phosphate + H+ + Phosphate in the cytosol. Acyl-phosphate:glycerol-3-phosphate acyltransferase (C14:1), encoded by LF_bin_17_GM000945.
- 1-tetradec-7-enoyl-sn-glycerol 3-phosphate + Cis-tetradec-7-enoyl-[acyl-carrier protein] (n-C14:1) → Acyl carrier protein + 1,2-ditetradec-7-enoyl-sn-glycerol 3-phosphate in the cytosol. 1-tetradec-7-enoyl-sn-glycerol 3-phosphate O-acyltransferase (n-C14:1) (EC 2.3.1.51), no gene assigned.
- CTP + H+ + 1,2-ditetradec-7-enoyl-sn-glycerol 3-phosphate → CDP-1,2-ditetradec-7-enoylglycerol + Diphosphate in the cytosol. CDP-diacylglycerol synthetase (n-C14:1) (EC 2.7.7.41), encoded by LF_bin_17_GM001725.
- CDP-1,2-ditetradec-7-enoylglycerol + L-Serine → CMP + H+ + Phosphatidylserine (ditetradec-7-enoyl, n-C14:1) in the cytosol. Phosphatidylserine syntase (n-C14:1), no gene assigned.
- H+ + Phosphatidylserine (ditetradec-7-enoyl, n-C14:1) → CO2 + Phosphatidylethanolamine (ditetradec-7-enoyl, n-C14:1) in the cytosol. Phosphatidylserine decarboxylase (n-C14:1), encoded by LF_bin_17_GM000331.
- 1,2-Diacyl-sn-glycerol (didodecanoyl, n-C12:0) + ATP → ADP + H+ + 1,2-didodecanoyl-sn-glycerol 3-phosphate in the cytosol. Diacylglycerol kinase (n-C12:0), encoded by LF_bin_17_GM000010.
- 1,2-Diacyl-sn-glycerol (ditetradecanoyl, n-C14:0) + ATP → ADP + H+ + 1,2-ditetradecanoyl-sn-glycerol 3-phosphate in the cytosol. Diacylglycerol kinase (n-C14:0), encoded by LF_bin_17_GM000010.
- CTP + H+ + 1,2-ditetradecanoyl-sn-glycerol 3-phosphate → CDP-1,2-ditetradecanoylglycerol + Diphosphate in the cytosol. CDP-diacylglycerol synthetase (n-C14:0) (EC 2.7.7.41), encoded by LF_bin_17_GM001713 or LF_bin_17_GM001725.
- CDP-1,2-ditetradecanoylglycerol + Glycerol 3-phosphate → CMP + H+ + Phosphatidylglycerophosphate (ditetradecanoyl, n-C14:0) in the cytosol. Phosphatidylglycerol synthase (n-C14:0), encoded by LF_bin_17_GM001680.
- 1,2-Diacyl-sn-glycerol (dihexadecanoyl, n-C16:0) + ATP → ADP + H+ + 1,2-dihexadecanoyl-sn-glycerol 3-phosphate in the cytosol. Diacylglycerol kinase (n-C16:0) (EC 2.7.1.107), encoded by LF_bin_17_GM000010.
- CTP + H+ + 1,2-dihexadecanoyl-sn-glycerol 3-phosphate → CDP-1,2-dihexadecanoylglycerol + Diphosphate in the cytosol. CDP-diacylglycerol synthetase (n-C16:0) (EC 2.7.7.41), encoded by LF_bin_17_GM001713 or LF_bin_17_GM001725.
- CDP-1,2-dihexadecanoylglycerol + Glycerol 3-phosphate → CMP + H+ + Phosphatidylglycerophosphate (dihexadecanoyl, n-C16:0) in the cytosol. Phosphatidylglycerol synthase (n-C16:0) (EC 2.7.8.5), encoded by LF_bin_17_GM001680.
- 1,2-Diacyl-sn-glycerol (dihexadec-9-enoyl, n-C16:1) + ATP → ADP + H+ + 1,2-dihexadec-9-enoyl-sn-glycerol 3-phosphate in the cytosol. Diacylglycerol kinase (n-C16:1), encoded by LF_bin_17_GM000010.
- CTP + H+ + 1,2-dihexadec-9-enoyl-sn-glycerol 3-phosphate → CDP-1,2-dihexadec-9-enoylglycerol + Diphosphate in the cytosol. CDP-diacylglycerol synthetase (n-C16:1) (EC 2.7.7.41), encoded by LF_bin_17_GM001713 or LF_bin_17_GM001725.
- CDP-1,2-dihexadec-9-enoylglycerol + Glycerol 3-phosphate → CMP + H+ + Phosphatidylglycerophosphate (dihexadec-9-enoyl, n-C16:1) in the cytosol. Phosphatidylglycerol synthase (n-C16:1) (EC 2.7.8.5), encoded by LF_bin_17_GM001680.
- H2O + Phosphatidylglycerophosphate (dihexadec-9-enoyl, n-C16:1) → Phosphatidylglycerol (dihexadec-9-enoyl, n-C16:1) + Phosphate in the cytosol. Phosphatidylglycerol phosphate phosphatase (n-C16:1) (EC 3.1.3.27), no gene assigned.
- 1,2-Diacyl-sn-glycerol (dioctadecanoyl, n-C18:0) + ATP → ADP + H+ + 1,2-dioctadecanoyl-sn-glycerol 3-phosphate in the cytosol. Diacylglycerol kinase (n-C18:0), encoded by LF_bin_17_GM000010.
- CTP + H+ + 1,2-dioctadecanoyl-sn-glycerol 3-phosphate → CDP-1,2-dioctadecanoylglycerol + Diphosphate in the cytosol. CDP-diacylglycerol synthetase (n-C18:0) (EC 2.7.7.41), encoded by LF_bin_17_GM001713 or LF_bin_17_GM001725.
- CDP-1,2-dioctadecanoylglycerol + Glycerol 3-phosphate → CMP + H+ + Phosphatidylglycerophosphate (dioctadecanoyl, n-C18:0) in the cytosol. Phosphatidylglycerol synthase (n-C18:0) (EC 2.7.8.5), encoded by LF_bin_17_GM001680.
- H2O + Phosphatidylglycerophosphate (dioctadecanoyl, n-C18:0) → Phosphatidylglycerol (dioctadecanoyl, n-C18:0) + Phosphate in the cytosol. Phosphatidylglycerol phosphate phosphatase (n-C18:0) (EC 3.1.3.27), no gene assigned.
- 1,2-Diacyl-sn-glycerol (dioctadec-11-enoyl, n-C18:1) + ATP → ADP + H+ + 1,2-dioctadec-11-enoyl-sn-glycerol 3-phosphate in the cytosol. Diacylglycerol kinase (n-C18:1), encoded by LF_bin_17_GM000010.
- CTP + H+ + 1,2-dioctadec-11-enoyl-sn-glycerol 3-phosphate → CDP-1,2-dioctadec-11-enoylglycerol + Diphosphate in the cytosol. CDP-diacylglycerol synthetase (n-C18:1) (EC 2.7.7.41), encoded by LF_bin_17_GM001713 or LF_bin_17_GM001725.
- CDP-1,2-dioctadec-11-enoylglycerol + Glycerol 3-phosphate → CMP + H+ + Phosphatidylglycerophosphate (dioctadec-11-enoyl, n-C18:1) in the cytosol. Phosphatidylglycerol synthase (n-C18:1) (EC 2.7.8.5), encoded by LF_bin_17_GM001680.
- Dihydroxyacetone phosphate + H+ + NADH ⇌ Glycerol 3-phosphate + NAD+ in the cytosol. Glycerol 3 phosphate dehydrogenase  NAD (EC 1.1.1.8, 1.1.1.94), encoded by LF_bin_17_GM000946.
- Glycerol 3-phosphate + Cis-hexadec-9-enoyl-[acyl-carrier protein] (n-C16:1) → 1-hexadec-9-enoyl-sn-glycerol 3-phosphate + Acyl carrier protein in the cytosol. Glycerol-3-phosphate acyltransferase (C16:1) (EC 2.3.1.15), encoded by LF_bin_17_GM000945.
- 1-hexadec-9-enoyl-sn-glycerol 3-phosphate + Cis-hexadec-9-enoyl-[acyl-carrier protein] (n-C16:1) → Acyl carrier protein + 1,2-dihexadec-9-enoyl-sn-glycerol 3-phosphate in the cytosol. 1-hexadec-7-enoyl-sn-glycerol 3-phosphate O-acyltransferase (n-C16:1) (EC 2.3.1.51), encoded by LF_bin_17_GM000404.
- 2-dodecanoyl-sn-glycerol 3-phosphate + H2O → Dodecanoate (n-C12:0) + Glycerol 3-phosphate + 2 H+ in the cytosol. Lysophospholipase L2 (2-acylglycerophosphotidate, n-C12:0) (EC 3.1.1.5), no gene assigned.
- 2-Acyl-sn-glycero-3-phosphoglycerol (n-C12:0) + ATP + Dodecanoate (n-C12:0) → AMP + Phosphatidylglycerol (didodecanoyl, n-C12:0) + Diphosphate in the cytosol. 2-acyl-glycerophospho-glycerol acyltransferase (n-C12:0), no gene assigned.
- H2O + 1,2-dihexadec-9-enoyl-sn-glycerol 3-phosphate → 1,2-Diacyl-sn-glycerol (dihexadec-9-enoyl, n-C16:1) + Phosphate in the periplasm. Phosphatidate phosphatase (periplasmic, n-C16:1), no gene assigned.
- H2O + Phosphatidylglycerophosphate (didodecanoyl, n-C12:0) → Phosphatidylglycerol (didodecanoyl, n-C12:0) + Phosphate in the periplasm. Phosphatidylglycerol phosphate phosphatase (periplasm, n-C14:0) (EC 3.1.3.27), no gene assigned.
- 2 Phosphatidylglycerol (didodecanoyl, n-C12:0) ⇌ Cardiolipin (tetradodecanoyl, n-C12:0) + Glycerol in the periplasm. Cardiolipin synthase (periplasmic, n-C12:0), no gene assigned.
- Cardiolipin (tetradodecanoyl, n-C12:0) + H2O → H+ + 1,2-didodecanoyl-sn-glycerol 3-phosphate + Phosphatidylglycerol (didodecanoyl, n-C12:0) in the periplasm. Cardiolipin hydrolase (periplasm, n-C12:0), no gene assigned.
- H2O + 1,2-didodecanoyl-sn-glycerol 3-phosphate → 1,2-Diacyl-sn-glycerol (didodecanoyl, n-C12:0) + Phosphate in the periplasm. Phosphatidate phosphatase (periplasmic, n-C12:0), no gene assigned.
- H2O + 1,2-didodecanoyl-sn-glycerol 3-phosphate → 2-dodecanoyl-sn-glycerol 3-phosphate + Dodecanoate (n-C12:0) in the periplasm. Phospholipase A1 (phosphatidate, n-C12:0) (periplasm) (EC 3.1.1.32), no gene assigned.
- H2O + Phosphatidylglycerol (didodecanoyl, n-C12:0) → 2-Acyl-sn-glycero-3-phosphoglycerol (n-C12:0) + Dodecanoate (n-C12:0) + H+ in the periplasm. Phospholipase A1 (phosphatidylglycerol, n-C12:0) (periplasm), no gene assigned.
- 2 Phosphatidylglycerol (ditetradecanoyl, n-C14:0) ⇌ Cardiolipin (tetratetradecanoyl, n-C14:0) + Glycerol in the periplasm. Cardiolipin synthase (periplasmic, n-C14:0), no gene assigned.
- Cardiolipin (tetratetradecanoyl, n-C14:0) + H2O → H+ + 1,2-ditetradecanoyl-sn-glycerol 3-phosphate + Phosphatidylglycerol (ditetradecanoyl, n-C14:0) in the periplasm. Cardiolipin hydrolase (periplasm, n-C14:0), no gene assigned.
- H2O + 1,2-ditetradecanoyl-sn-glycerol 3-phosphate → 1,2-Diacyl-sn-glycerol (ditetradecanoyl, n-C14:0) + Phosphate in the periplasm. Phosphatidate phosphatase (periplasmic, n-C14:0), no gene assigned.
- H2O + Phosphatidylglycerol (ditetradecanoyl, n-C14:0) → 2-Acyl-sn-glycero-3-phosphoglycerol (n-C14:0) + H+ + Tetradecanoate (n-C14:0) in the periplasm. Phospholipase A1 (phosphatidylglycerol, n-C14:0) (periplasm), no gene assigned.
- 2 Phosphatidylglycerol (dihexadecanoyl, n-C16:0) ⇌ Cardiolipin (tetrahexadecanoyl, n-C16:0) + Glycerol in the periplasm. Cardiolipin synthase (periplasmic, n-C16:0), no gene assigned.
- Cardiolipin (tetrahexadecanoyl, n-C16:0) + H2O → H+ + 1,2-dihexadecanoyl-sn-glycerol 3-phosphate + Phosphatidylglycerol (dihexadecanoyl, n-C16:0) in the periplasm. Cardiolipin hydrolase (periplasm, n-C16:0), no gene assigned.
- H2O + 1,2-dihexadecanoyl-sn-glycerol 3-phosphate → 1,2-Diacyl-sn-glycerol (dihexadecanoyl, n-C16:0) + Phosphate in the periplasm. Phosphatidate phosphatase (periplasmic, n-C16:0) (EC 3.1.3.4), no gene assigned.
- H2O + Phosphatidylglycerol (dihexadecanoyl, n-C16:0) → 2-Acyl-sn-glycero-3-phosphoglycerol (n-C16:0) + H+ + Hexadecanoate (n-C16:0) in the periplasm. Phospholipase A1 (phosphatidylglycerol, n-C16:0) (periplasm), no gene assigned.
- 2 Phosphatidylglycerol (dioctadecanoyl, n-C18:0) ⇌ Cardiolipin (tetraoctadecanoyl, n-C18:0) + Glycerol in the periplasm. Cardiolipin synthase (periplasmic, n-C18:0), no gene assigned.
- Cardiolipin (tetraoctadecanoyl, n-C18:0) + H2O → H+ + 1,2-dioctadecanoyl-sn-glycerol 3-phosphate + Phosphatidylglycerol (dioctadecanoyl, n-C18:0) in the periplasm. Cardiolipin hydrolase (periplasm, n-C18:0), no gene assigned.
- H2O + 1,2-dioctadecanoyl-sn-glycerol 3-phosphate → 1,2-Diacyl-sn-glycerol (dioctadecanoyl, n-C18:0) + Phosphate in the periplasm. Phosphatidate phosphatase (periplasmic, n-C18:0), no gene assigned.
- 2 Phosphatidylglycerol (dioctadec-11-enoyl, n-C18:1) ⇌ Cardiolipin (tetraoctadec-11-enoyl, n-C18:1) + Glycerol in the periplasm. Cardiolipin synthase (periplasmic, n-C18:1), no gene assigned.
- Cardiolipin (tetraoctadec-11-enoyl, n-C18:1) + H2O → H+ + 1,2-dioctadec-11-enoyl-sn-glycerol 3-phosphate + Phosphatidylglycerol (dioctadec-11-enoyl, n-C18:1) in the periplasm. Cardiolipin hydrolase (periplasm, n-C18:1), no gene assigned.
- H2O + 1,2-dioctadec-11-enoyl-sn-glycerol 3-phosphate → 1,2-Diacyl-sn-glycerol (dioctadec-11-enoyl, n-C18:1) + Phosphate in the periplasm. Phosphatidate phosphatase (periplasmic, n-C18:1), no gene assigned.
- H2O + Phosphatidylglycerol (dioctadec-11-enoyl, n-C18:1) → 2-Acyl-sn-glycero-3-phosphoglycerol (n-C18:1) + H+ + Octadecenoate (n-C18:1) in the periplasm. Phospholipase A1 (phosphatidylglycerol, n-C18:1) (periplasm), no gene assigned.
- H2O + Phosphatidylglycerophosphate (ditetradecanoyl, n-C14:0) → Phosphatidylglycerol (ditetradecanoyl, n-C14:0) + Phosphate in the periplasm. Phosphatidylglycerol phosphate phosphatase (periplasm, n-C14:0), no gene assigned.
- H2O + Phosphatidylglycerophosphate (dihexadecanoyl, n-C16:0) → Phosphatidylglycerol (dihexadecanoyl, n-C16:0) + Phosphate in the periplasm. Phosphatidylglycerol phosphate phosphatase (periplasm, n-C16:0) (EC 3.1.3.27), no gene assigned.
- H2O + Phosphatidylglycerophosphate (dihexadec-9-enoyl, n-C16:1) → Phosphatidylglycerol (dihexadec-9-enoyl, n-C16:1) + Phosphate in the periplasm. Phosphatidylglycerol phosphate phosphatase (periplasm, n-C16:1) (EC 3.1.3.27), no gene assigned.
- H2O + Phosphatidylglycerol (dihexadec-9-enoyl, n-C16:1) → 1-Acyl-sn-glycero-3-phosphoglycerol (n-C16:1) + H+ + Hexadecenoate (n-C16:1) in the periplasm. Phospholipase A2 (phosphatidylglycerol, n-C16:1) (periplasm), no gene assigned.
- 1-Acyl-sn-glycero-3-phosphoglycerol (n-C16:1) + H2O → Glycerophosphoglycerol + H+ + Hexadecenoate (n-C16:1) in the periplasm. Lysophospholipase L1 (2-acylglycerophosphoglycerol, n-C16:1) (periplasm), no gene assigned.
- H2O + Phosphatidylglycerophosphate (dioctadecanoyl, n-C18:0) → Phosphatidylglycerol (dioctadecanoyl, n-C18:0) + Phosphate in the periplasm. Phosphatidylglycerol phosphate phosphatase (periplasm, n-C18:0) (EC 3.1.3.27), no gene assigned.
- H2O + Phosphatidylglycerophosphate (dioctadec-11-enoyl, n-C18:1) → Phosphatidylglycerol (dioctadec-11-enoyl, n-C18:1) + Phosphate in the periplasm. Phosphatidylglycerol phosphate phosphatase (periplasm, n-C18:1) (EC 3.1.3.27), no gene assigned.
- H2O + Phosphatidylethanolamine (dihexadec-9enoyl, n-C16:1) → 2-Acyl-sn-glycero-3-phosphoethanolamine (n-C16:1) + H+ + Hexadecenoate (n-C16:1) in the periplasm. Phospholipase A1 (phosphatidylethanolamine, n-C16:1) (periplasm), no gene assigned.
- H2O + Phosphatidylethanolamine (ditetradec-7-enoyl, n-C14:1) → 1-Acyl-sn-glycero-3-phosphoethanolamine (n-C14:1) + H+ + Tetradecenoate (n-C14:1) in the periplasm. Phospholipase A2 (phosphatidylethanolamine, n-C14:1) (periplasm), no gene assigned.
- 1-Acyl-sn-glycero-3-phosphoethanolamine (n-C14:1) + H2O → Sn-Glycero-3-phosphoethanolamine + H+ + Tetradecenoate (n-C14:1) in the periplasm. Lysophospholipase L1 (2-acylglycerophosphoethanolamine, n-C14:1) (periplasm), no gene assigned.

Genes: LF_bin_17_GM000404, LF_bin_17_GM000945, LF_bin_17_GM000010, LF_bin_17_GM001713, LF_bin_17_GM001725, LF_bin_17_GM000946, LF_bin_17_GM001680, LF_bin_17_GM000331